Gut microbiome atlas model msp_0063: Limonene and pinene degradation
Organism: Bacteroides clarus (metagenomic species pangenome msp_0063)
3 reactions.
The model file names no subsystems; reactions are grouped by the subsystem or pathway that their identifiers have in BiGG, VMH, KEGG or MetaCyc, so a group may be only a fragment of its pathway.

1. Aldehyde:NAD+ oxidoreductase (rxn04234), EC 1.2.1.3
   H2O + NAD + Perillaldehyde -> NADH + 2 H+ + Perillic acid  (cytosol)

2. cis-2-Methyl-5-isopropylhexa-2,5-dienoyl-CoA hydro-lyase (rxn04274), EC 4.2.1.17
   H2O + cis-2-Methyl-5-isopropylhexa-2,5-dienoyl-CoA <-> 3-Hydroxy-2,6-dimethyl-5-methylene-heptanoyl-CoA  (cytosol)

3. trans-2-Methyl-5-isopropylhexa-2,5-dienoyl-CoA hydro-lyase (rxn04275), EC 4.2.1.17
   H2O + trans-2-Methyl-5-isopropylhexa-2,5-dienoyl-CoA <-> 3-Hydroxy-2,6-dimethyl-5-methylene-heptanoyl-CoA  (cytosol)